Nitrogen metabolism in Shigella flexneri 2a str. 301
Subsystem of KBase model GCF_000006925.2, a genome-scale metabolic model of Shigella flexneri 2a str. 301. It holds 6 reactions and 5 genes.
The model file names no subsystems; reactions are grouped by the subsystem or pathway that their identifiers have in BiGG, VMH, KEGG or MetaCyc, so a group may be only a fragment of its pathway.

1. carbonate hydro-lyase (carbon-dioxide-forming), EC 4.2.1.1
   H+ + H2CO3 <-> H2O + CO2  (cytosol)
   Genes: yadF
   KEGG R00132

2. nitric oxide, NAD(P)H2:oxygen oxidoreductase, EC 1.14.12.17
   NADH + 2 O2 + 2 NO <-> NAD + H+ + 2 Nitrate  (cytosol)
   Genes: hmpA
   KEGG R05724

3. nitric oxide, NADPH2:oxygen oxidoreductase, EC 1.14.12.17
   NADPH + 2 O2 + 2 NO <-> NADP + H+ + 2 Nitrate  (cytosol)
   Genes: hmpA
   KEGG R05725

4. ammonia:ferricytochrome-c oxidoreductase, EC 1.7.2.2
   2 H2O + NH3 + 6 Cytochrome c3+ <-> 8 H+ + Nitrite + 6 Cytochrome c2+  (cytosol)
   Genes: nrfA
   KEGG R05712

5. ammonium-hydroxide:NADP+ oxidoreductase, EC 1.6.6.-, 1.7.1.15, 1.7.1.4
   3 NADH + 5 H+ + Nitrite -> 2 H2O + 3 NAD + NH3  (cytosol)
   Genes: nirB and nirD

6. Nitrite reductase (NAD(P)H), EC 1.7.1.4
   3 NADPH + 5 H+ + Nitrite -> 2 H2O + 3 NADP + NH3  (cytosol)
   Genes: nirB or nirD